testcomputeFluxSplitsData (opencobra/cobratoolbox): Tryptophan metabolism
Organism: Homo sapiens
15 reactions and 19 genes.

1. 2-Oxoadipate Shuttle (Cytosol/Mitochondria)
   2-Oxoglutarate [mitochondrion] + 2-Oxoadipate [cytosol] ⇌ 2-Oxoglutarate [cytosol] + 2-Oxoadipate [mitochondrion]
   Genes: SLC25A21

2. Kynurenine-Oxoglutarate Transaminase, EC 2.6.1.7
   2-Oxoglutarate + L-Kynurenine ⇌ H2O + L-Glutamate + Kynurenic Acid  (cytosol)
   Genes: KYAT1
   Evidence: PMID 10756023
   Note: IT - removed H[c] on right hand side

3. Acetyl Coenzyme A C-Acetyltransferase, Mitochondrial, EC 2.3.1.9
   2 Acetyl Coenzyme A → CoA + Acetoacetyl Coenzyme A  (mitochondrion)
   Genes: (HADHA and HADHB) or ACAT1

4. 3-Hydroxyacyl Coenzyme A Dehydrogenase (Acetoacetyl Coenzyme A), Mitochondrial, EC 1.1.1.35
   H+ + NADH + Acetoacetyl Coenzyme A ⇌ NAD+ + (S)-3-Hydroxybutanoyl Coenzyme A  (mitochondrion)
   Genes: (HSD17B10) or (HADH) or (HADHA and HADHB)
   Evidence: PMID 17143551, 17143552
   Note: Same as EC 1.1.1.157 SAB mito. some physiological

5. 3-Hydroxyacyl Coenzyme A Dehydratase (3-Hydroxybutanoyl Coenzyme A), Mitochondrial, EC 4.2.1.17
   (S)-3-Hydroxybutanoyl Coenzyme A ⇌ H2O + Crotonoyl Coenzyme A  (mitochondrion)
   Genes: AUH or (HADHA and HADHB) or ECHS1
   Evidence: PMID 7558027

6. L-Tryptophan:Oxygen 2, 3-Oxidoreductase (Decyclizing), EC 1.13.11.11
   Oxygen + L-Tryptophan → N-Formyl-L-Kynurenine  (cytosol)
   Genes: TDO2 or IDO2 or IDO1
   Evidence: PMID 8666386

7. N-Formyl-L-Kynurenine Amidohydrolase, EC 3.5.1.9
   H2O + N-Formyl-L-Kynurenine → H+ + Formate + L-Kynurenine  (cytosol)
   Genes: AFMID

8. Kynurenine 3-Monooxygenase, EC 1.14.13.9
   Oxygen + H+ + NADPH + L-Kynurenine → H2O + NADP+ + 3-Hydroxy-L-Kynurenine  (cytosol)
   Genes: KMO
   Evidence: PMID 9237672

9. 3-Hydroxy-L-Kynurenine Hydrolase, EC 3.7.1.3
   H2O + 3-Hydroxy-L-Kynurenine → 3-Hydroxyanthranilate + L-Alanine  (cytosol)
   Genes: KYNU
   Evidence: PMID 9180257

10. 3-Hydroxyanthranilate 3, 4-Dioxygenase, EC 1.13.11.6
   Oxygen + 3-Hydroxyanthranilate → H+ + Cis,Cis-2-Amino-3-(3-Oxoprop-1-Enyl)But-2-Enedioate  (cytosol)
   Genes: HAAO

11. Quinolinate Synthase (Eukaryotic)
   Cis,Cis-2-Amino-3-(3-Oxoprop-1-Enyl)But-2-Enedioate → H2O + H+ + Quinolinic Acid  (cytosol)
   Evidence: PMID 12140278
   Note: SAB mechanism is unclear non-enzymatic

12. Glutaryl Coenzyme A: (Acceptor) 2, 3-Oxidoreductase (Decarboxylating), EC 1.3.99.7
   H+ + Glutaryl Coenzyme A + Ubiquinone-10 → CO2 + Crotonoyl Coenzyme A + Ubiquinol-10  (mitochondrion)
   Genes: GCDH
   Evidence: PMID 3081514

13. Alcohol Dehydrogenase, EC 1.1.1.1
   NADP+ + 5-Hydroxytryptophol ⇌ H+ + NADPH + (5-Hydroxyindol-3-Yl)Acetaldehyde  (cytosol)
   Evidence: PMID 10336614

14. 5-Hydroxyindoleacetaldehyde:Oxygen Oxidoreductase, EC 1.2.3.1
   H2O + Oxygen + (5-Hydroxyindol-3-Yl)Acetaldehyde → Hydrogen Peroxide + H+ + 5-Hydroxyindoleacetate  (cytosol)
   Genes: AOX1
   Evidence: PMID 11306106
   Note: SAB questionable--balanced, but h2o2 production is based on an obscure comment in entrez

15. Acetyl Coenzyme A C-Acetyltransferase, EC 2.3.1.9
   2 Acetyl Coenzyme A ⇌ CoA + Acetoacetyl Coenzyme A  (cytosol)
   Genes: KRT17
   Evidence: PMID 676035
   Note: JLR- reversible form of ACACT1